A KEGG organism pathway
Organism: Escherichia coli W (Prokaryotes > Bacteria > Enterobacteria > Escherichia)
The steps and any description are KEGG's general ones. This genome's genes are matched to them by orthology.

Reaction sequence 1
Step 1: D-Fructose 6-phosphate => D-Glucosamine 6-phosphate. L-Glutamine + D-Fructose 6-phosphate <=> L-Glutamate + D-Glucosamine 6-phosphate (R00768, EC 2.6.1.16). Catalysed by glutamine---fructose-6-phosphate transaminase (isomerizing): glmS (WFL_19710).
Step 2: D-Glucosamine 6-phosphate => alpha-D-Glucosamine 1-phosphate. alpha-D-Glucosamine 1-phosphate <=> D-Glucosamine 6-phosphate (R02060, EC 5.4.2.10). Catalysed by phosphoglucosamine mutase: glmM (WFL_16865).
Step 3: alpha-D-Glucosamine 1-phosphate => N-Acetyl-alpha-D-glucosamine 1-phosphate. Acetyl-CoA + alpha-D-Glucosamine 1-phosphate <=> CoA + N-Acetyl-alpha-D-glucosamine 1-phosphate (R05332, EC 2.3.1.157). Catalysed by bifunctional UDP-N-acetylglucosamine pyrophosphorylase / glucosamine-1-phosphate N-acetyltransferase: glmU (WFL_19715).
Step 4: N-Acetyl-alpha-D-glucosamine 1-phosphate => UDP-N-acetyl-alpha-D-glucosamine. UTP + N-Acetyl-alpha-D-glucosamine 1-phosphate <=> Diphosphate + UDP-N-acetyl-alpha-D-glucosamine (R00416, EC 2.7.7.23). Catalysed by bifunctional UDP-N-acetylglucosamine pyrophosphorylase / glucosamine-1-phosphate N-acetyltransferase: glmU.
Step 5: UDP-N-acetyl-alpha-D-glucosamine => UDP-N-acetyl-3-(1-carboxyvinyl)-D-glucosamine. Phosphoenolpyruvate + UDP-N-acetyl-alpha-D-glucosamine <=> UDP-N-acetyl-3-(1-carboxyvinyl)-D-glucosamine + Orthophosphate (R00660, EC 2.5.1.7). Catalysed by UDP-N-acetylglucosamine 1-carboxyvinyltransferase: murA (WFL_16930).
Step 6: UDP-N-acetyl-3-(1-carboxyvinyl)-D-glucosamine => UDP-N-acetylmuramate. UDP-N-acetylmuramate + NAD+ <=> UDP-N-acetyl-3-(1-carboxyvinyl)-D-glucosamine + NADH + H+ (R03191, EC 1.3.1.98). Catalysed by UDP-N-acetylmuramate dehydrogenase: murB (WFL_21095). Alternatively: UDP-N-acetylmuramate + NADP+ <=> UDP-N-acetyl-3-(1-carboxyvinyl)-D-glucosamine + NADPH + H+ (R03192, EC 1.3.1.98). Catalysed by UDP-N-acetylmuramate dehydrogenase: murB.

Reaction sequence 2
Step 1: Sedoheptulose 7-phosphate <=> D-glycero-beta-D-manno-Heptose 7-phosphate (R05645, EC 5.3.1.28). Catalysed by D-sedoheptulose 7-phosphate isomerase: lpcA (WFL_01170).
Step 2: D-glycero-beta-D-manno-Heptose 7-phosphate => D-glycero-beta-D-manno-Heptose 1,7-bisphosphate. ATP + D-glycero-beta-D-manno-Heptose 7-phosphate <=> ADP + D-glycero-beta-D-manno-Heptose 1,7-bisphosphate (R05646, EC 2.7.1.167). Catalysed by D-beta-D-heptose 7-phosphate kinase / D-beta-D-heptose 1-phosphate adenosyltransferase: rfaE (WFL_16215).
Step 3: D-glycero-beta-D-manno-Heptose 1,7-bisphosphate => D-glycero-beta-D-manno-Heptose 1-phosphate. D-glycero-beta-D-manno-Heptose 1,7-bisphosphate + H2O <=> D-glycero-beta-D-manno-Heptose 1-phosphate + Orthophosphate (R05647, EC 3.1.3.82). Catalysed by D-glycero-D-manno-heptose 1,7-bisphosphate phosphatase: gmhB (WFL_00975).
Step 4: D-glycero-beta-D-manno-Heptose 1-phosphate => ADP-D-glycero-beta-D-manno-heptose. ATP + D-glycero-beta-D-manno-Heptose 1-phosphate <=> Diphosphate + ADP-D-glycero-beta-D-manno-heptose (R05644, EC 2.7.7.70). Catalysed by D-beta-D-heptose 7-phosphate kinase / D-beta-D-heptose 1-phosphate adenosyltransferase: rfaE.
Step 5: ADP-D-glycero-beta-D-manno-heptose <=> ADP-L-glycero-beta-D-manno-heptose (R05176, EC 5.1.3.20). Catalysed by ADP-L-glycero-D-manno-heptose 6-epimerase: rfaD (WFL_19045).

Reaction sequence 3
Step 1: D-Ribulose 5-phosphate => D-Arabinose 5-phosphate. D-Arabinose 5-phosphate <=> D-Ribulose 5-phosphate (R01530, EC 5.3.1.13). Catalysed by arabinose-5-phosphate isomerase: kdsD (WFL_16970).
Step 2: D-Arabinose 5-phosphate => 3-Deoxy-D-manno-octulosonate 8-phosphate. 3-Deoxy-D-manno-octulosonate 8-phosphate + Orthophosphate <=> Phosphoenolpyruvate + D-Arabinose 5-phosphate + H2O (R03254, EC 2.5.1.55). Catalysed by 2-dehydro-3-deoxyphosphooctonate aldolase (KDO 8-P synthase): kdsA (WFL_06375).
Step 3: 3-Deoxy-D-manno-octulosonate 8-phosphate => 3-Deoxy-D-manno-octulosonate. 3-Deoxy-D-manno-octulosonate 8-phosphate + H2O <=> 3-Deoxy-D-manno-octulosonate + Orthophosphate (R03350, EC 3.1.3.45). Catalysed by 3-deoxy-D-manno-octulosonate 8-phosphate phosphatase (KDO 8-P phosphatase): kdsC (WFL_16975).
Step 4: 3-Deoxy-D-manno-octulosonate => CMP-3-deoxy-D-manno-octulosonate. CTP + 3-Deoxy-D-manno-octulosonate <=> Diphosphate + CMP-3-deoxy-D-manno-octulosonate (R03351, EC 2.7.7.38). Catalysed by 3-deoxy-manno-octulosonate cytidylyltransferase (CMP-KDO synthetase): kdsB (WFL_05000).

Reaction sequence 4
Step 1: UDP-glucose => UDP-glucuronate. UDP-glucose + H2O + 2 NAD+ <=> UDP-glucuronate + 2 NADH + 2 H+ (R00286, EC 1.1.1.22). Catalysed by UDPglucose 6-dehydrogenase: ugd (WFL_10715).
Step 2: UDP-glucuronate => UDP-L-Ara4O. UDP-glucuronate + NAD+ <=> UDP-L-Ara4O + CO2 + NADH + H+ (R07658, EC 1.1.1.305). Catalysed by UDP-4-amino-4-deoxy-L-arabinose formyltransferase / UDP-glucuronic acid dehydrogenase (UDP-4-keto-hexauronic acid decarboxylating): arnA (WFL_11970).
Step 3: UDP-L-Ara4O => UDP-L-Ara4N. UDP-L-Ara4O + L-Glutamate <=> UDP-L-Ara4N + 2-Oxoglutarate (R07659, EC 2.6.1.87). Catalysed by UDP-4-amino-4-deoxy-L-arabinose-oxoglutarate aminotransferase: arnB (WFL_11960).
Step 4: UDP-L-Ara4N => UDP-L-Ara4FN. 10-Formyltetrahydrofolate + UDP-L-Ara4N <=> Tetrahydrofolate + UDP-L-Ara4FN (R07660, EC 2.1.2.13). Catalysed by UDP-4-amino-4-deoxy-L-arabinose formyltransferase / UDP-glucuronic acid dehydrogenase (UDP-4-keto-hexauronic acid decarboxylating): arnA.
Step 5: UDP-L-Ara4FN => Undecaprenyl phosphate alpha-L-Ara4FN. UDP-L-Ara4FN + di-trans,poly-cis-Undecaprenyl phosphate <=> Undecaprenyl phosphate alpha-L-Ara4FN + UDP (R07661, EC 2.4.2.53). Catalysed by undecaprenyl-phosphate 4-deoxy-4-formamido-L-arabinose transferase: arnC (WFL_11965).
Step 6: Undecaprenyl phosphate alpha-L-Ara4FN => Undecaprenyl phosphate alpha-L-Ara4N. Undecaprenyl phosphate alpha-L-Ara4FN + H2O <=> Undecaprenyl phosphate alpha-L-Ara4N + Formate (R07662, EC 3.5.1.-). Catalysed by undecaprenyl phosphate-alpha-L-ara4FN deformylase: arnD (WFL_11975).

Reaction sequence 5
Step 1: D-Glucose 1-phosphate => dTDP-glucose. dTTP + D-Glucose 1-phosphate <=> Diphosphate + dTDP-glucose (R02328, EC 2.7.7.24). Catalysed by glucose-1-phosphate thymidylyltransferase: rffH (WFL_19955).
Step 2: dTDP-glucose => dTDP-4-oxo-6-deoxy-D-glucose. dTDP-glucose <=> dTDP-4-oxo-6-deoxy-D-glucose + H2O (R06513, EC 4.2.1.46). Catalysed by dTDP-glucose 4,6-dehydratase: rffG (WFL_19950).
Step 3: dTDP-4-oxo-6-deoxy-D-glucose => dTDP-4-amino-4,6-dideoxy-D-galactose. dTDP-4-amino-4,6-dideoxy-D-galactose + 2-Oxoglutarate <=> dTDP-4-oxo-6-deoxy-D-glucose + L-Glutamate (R04438, EC 2.6.1.59). Catalysed by dTDP-4-amino-4,6-dideoxygalactose transaminase: rffA (WFL_19965).
Step 4: dTDP-4-amino-4,6-dideoxy-D-galactose => dTDP-4-acetamido-4,6-dideoxy-alpha-D-galactose. Acetyl-CoA + dTDP-4-amino-4,6-dideoxy-D-galactose <=> CoA + dTDP-4-acetamido-4,6-dideoxy-alpha-D-galactose (R10142, EC 2.3.1.210). Catalysed by dTDP-4-amino-4,6-dideoxy-D-galactose acyltransferase: rffC (WFL_19960).

Reaction sequence 6
Step 1: alpha-D-Glucose => alpha-D-Glucose 6-phosphate. ATP + alpha-D-Glucose <=> ADP + alpha-D-Glucose 6-phosphate (R01786, EC 2.7.1.2). Catalysed by glucokinase: glk (WFL_12860).
Step 2: alpha-D-Glucose 6-phosphate => D-Glucose 1-phosphate. D-Glucose 1-phosphate <=> alpha-D-Glucose 6-phosphate (R00959, EC 5.4.2.2). Catalysed by phosphoglucomutase: pgm (WFL_03640).
Step 3: D-Glucose 1-phosphate => UDP-glucose. UTP + D-Glucose 1-phosphate <=> Diphosphate + UDP-glucose (R00289, EC 2.7.7.9). Catalysed by UTP--glucose-1-phosphate uridylyltransferase: galU (WFL_06480), galF (WFL_10770).

Reaction sequence 7
Step 1: D-Fructose 6-phosphate <=> D-Mannose 6-phosphate. D-Mannose 6-phosphate <=> D-Fructose 6-phosphate (R00772, EC 5.3.1.8). Catalysed by mannose-6-phosphate isomerase: manA (WFL_08710).
Step 2: D-Mannose 6-phosphate <=> D-Mannose 1-phosphate (R01818, EC 5.4.2.8). Catalysed by phosphomannomutase: manB (WFL_10725), cpsG (WFL_10800).
Step 3: D-Mannose 1-phosphate => GDP-mannose. GTP + D-Mannose 1-phosphate <=> Diphosphate + GDP-mannose (R00885, EC 2.7.7.13). Catalysed by mannose-1-phosphate guanylyltransferase: manC (WFL_10730), cpsB (WFL_10805).

Reaction sequence 8
Step 1: alpha-D-Galactose => alpha-D-Galactose 1-phosphate. ATP + alpha-D-Galactose <=> ADP + alpha-D-Galactose 1-phosphate (R01092, EC 2.7.1.6). Catalysed by galactokinase: galK (WFL_03935).
Step 2: alpha-D-Galactose 1-phosphate => UDP-alpha-D-galactose. UDP-glucose + alpha-D-Galactose 1-phosphate <=> D-Glucose 1-phosphate + UDP-alpha-D-galactose (R00955, EC 2.7.7.12). Catalysed by UDPglucose--hexose-1-phosphate uridylyltransferase: galT (WFL_03940).

Reaction sequence 9
Step 1: GDP-mannose => GDP-4-dehydro-6-deoxy-D-mannose. GDP-mannose <=> GDP-4-dehydro-6-deoxy-D-mannose + H2O (R00888, EC 4.2.1.47). Catalysed by GDPmannose 4,6-dehydratase: gmd (WFL_10825).
Step 2: GDP-4-dehydro-6-deoxy-D-mannose => GDP-L-fucose. GDP-L-fucose + NADP+ <=> GDP-4-dehydro-6-deoxy-D-mannose + NADPH + H+ (R05692, EC 1.1.1.271). Catalysed by GDP-L-fucose synthase: fcl (WFL_10820).

Reaction sequence 10
Step 1: UDP-N-acetyl-alpha-D-glucosamine <=> UDP-N-acetyl-D-mannosamine (R00420, EC 5.1.3.14). Catalysed by UDP-N-acetylglucosamine 2-epimerase (non-hydrolysing): rffE (WFL_19940).
Step 2: UDP-N-acetyl-D-mannosamine => UDP-N-acetyl-D-mannosaminouronate. UDP-N-acetyl-D-mannosamine + 2 NAD+ + H2O <=> UDP-N-acetyl-D-mannosaminouronate + 2 NADH + 2 H+ (R03317, EC 1.1.1.336). Catalysed by UDP-N-acetyl-D-mannosaminuronic acid dehydrogenase: rffD (WFL_19945).

Reaction sequence 11 (genes listed for only part of it)
Step 1: Sedoheptulose 7-phosphate <=> D-glycero-alpha-D-manno-Heptose 7-phosphate (R09769, EC 5.3.1.28). Catalysed by D-sedoheptulose 7-phosphate isomerase: lpcA.
Step 2: D-glycero-alpha-D-manno-Heptose 7-phosphate => D-glycero-alpha-D-manno-Heptose 1,7-bisphosphate. Reaction R09770. No gene is listed for this step.
Step 3: D-glycero-alpha-D-manno-Heptose 1,7-bisphosphate => D-glycero-alpha-D-manno-Heptose 1-phosphate. D-glycero-alpha-D-manno-Heptose 1,7-bisphosphate + H2O <=> D-glycero-alpha-D-manno-Heptose 1-phosphate + Orthophosphate (R09771, EC 3.1.3.83). Catalysed by D-glycero-D-manno-heptose 1,7-bisphosphate phosphatase: gmhB.
Step 4: D-glycero-alpha-D-manno-Heptose 1-phosphate => GDP-D-glycero-alpha-D-manno-heptose. Reaction R09772. No gene is listed for this step.

Further reactions
  1,6-Anhydro-N-acetyl-beta-muramate => N-Acetylmuramic acid 6-phosphate. ATP + 1,6-Anhydro-N-acetyl-beta-muramate + H2O <=> ADP + N-Acetylmuramic acid 6-phosphate (R12755, EC 2.7.1.170). Catalysed by anhydro-N-acetylmuramic acid kinase: anmK (WFL_08855).
  N-Acetyl-D-glucosamine => N-Acetyl-D-glucosamine 6-phosphate. ATP + N-Acetyl-D-glucosamine <=> ADP + N-Acetyl-D-glucosamine 6-phosphate (R01201, EC 2.7.1.59). Catalysed by N-acetylglucosamine kinase: nagK (WFL_05995).
  UDP-glucose <=> UDP-alpha-D-galactose (R00291, EC 5.1.3.2). Catalysed by UDP-glucose 4-epimerase: galE (WFL_03945), WFL_10740.
  D-Glucose 1-phosphate => ADP-glucose. ATP + D-Glucose 1-phosphate <=> Diphosphate + ADP-glucose (R00948, EC 2.7.7.27). Catalysed by glucose-1-phosphate adenylyltransferase: glgC (WFL_18030).
  alpha-D-Glucose 6-phosphate <=> D-Fructose 6-phosphate (R13199, EC 5.3.1.9). Catalysed by glucose-6-phosphate isomerase: pgi (WFL_21330).
  D-Fructose => D-Fructose 6-phosphate. ATP + D-Fructose <=> ADP + D-Fructose 6-phosphate (R00760, EC 2.7.1.4). Catalysed by fructokinase: mak (WFL_02290), cscK (WFL_12730).

This pathway is Biosynthesis of nucleotide sugars - Escherichia coli W.
KEGG pathway ell01250
Class: Pathway map

Modules complete in this genome
  CMP-KDO biosynthesis, ribulose-5P => CMP-KDO (M00063)
  ADP-LDmanHep biosynthesis, sedoheptulose-7P => ADP-LDmanHep (M00064)
  UDP-Glc biosynthesis, Glc => UDP-Glc (M00549)
  Und-P-alpha-L-Ara4N biosynthesis, UDP-Glc => UDP-L-Ara4FN => Und-P-alpha-L-Ara4N (M00761)
  UDP-Gal biosynthesis, Gal => UDP-Gal (M00554)
  UDP-GlcNAc biosynthesis, prokaryotes, Fru-6P => UDP-GlcNAc (M00909)
  UDP-MurNAc biosynthesis, Fru-6P => UDP-MurNAc (M00995)
  GDP-L-Fuc biosynthesis, GDP-Man => GDP-L-Fuc (M01016)
  UDP-ManNAcA biosynthesis, UDP-GlcNAc => UDP-ManNAcA (M01014)
  dTDP-D-Fuc4NAc biosynthesis, Glc-1P => dTDP-D-Fuc4NAc (M01025)
  GDP-Man biosynthesis, Fru-6P => GDP-Man (M01000)
